De Novo Triacylglycerol Biosynthesis TG(22:0/20:0/22:5(7Z,10Z,13Z,16Z,19Z)) (PW171118)

Organism: Rattus norvegicus
Category: Metabolic
Propagated by homology from PW020461

Summary
A triglyceride (TG, triacylglycerol, TAG, or triacylglyceride) is an ester derived from glycerol and three fatty acids. Triglycerides are the main constituents of body fat in humans and other animals, as well as vegetable fat. They are also present in the blood to enable the bidirectional transference of adipose fat and blood glucose from the liver, and are a major component of human skin oils. (Wikipedia) De novo biosynthesis of triglycerides is also known as the phosphatidic acid pathway, and it is mainly associated with the liver and adipose tissue. All membrane-localized enzymes are coloured dark green in the image. First, dihydroxyacetone phosphate (or glycerone phosphate) from glycolysis is used by the cytosolic enzyme glycerol-3-phosphate dehydrogenase [NAD(+)] to synthesize sn-glycerol 3-phosphate. Second, the mitochondrial outer membrane enzyme glycerol-3-phosphate acyltransferase esterifies an acyl-group to the sn-1 position of sn-glycerol 3-phosphate to form 1-acyl-sn-glycerol 3-phosphate (lysophosphatidic acid or LPA). The next three steps are localized to the endoplasmic reticulum membrane. The enzyme 1-acyl-sn-glycerol-3-phosphate acyltransferase converts LPA into phosphatidic acid (1,2-diacyl-sn-glycerol 3-phosphate) by esterifying an acyl-group to the sn-2 position of the glycerol backbone. Next, magnesium-dependent phosphatidate phosphatase catalyzes the conversion of phosphatidic acid into diacylglycerol. Last, the enzyme diacylglycerol O-acyltransferase synthesizes triacylglycerol from diacylglycerol and a fatty acyl-CoA.

Proteins
Glycerol-3-phosphate dehydrogenase [NAD(+)], cytoplasmic (Gpd1, Q5I0F4)

Metabolites
Clupanodonoyl-CoA; Coenzyme A; DG(22:0/20:0/0:0); Dihydroxyacetone phosphate; Docosanoyl-CoA; Eicosanoyl-CoA; Glycerol 3-phosphate; Hydrogen Ion; LysoPA(22:0/0:0); NAD; NADH; PA(22:0/20:0); Phosphate; TG(22:0/20:0/22:5(7Z,10Z,13Z,16Z,19Z)); Water

Reactions among these elements
1. Dihydroxyacetone phosphate + NADH => Glycerol 3-phosphate + NAD; catalysed by Glycerol-3-phosphate dehydrogenase [NAD(+)], cytoplasmic
2. Docosanoyl-CoA + Glycerol 3-phosphate => Coenzyme A + LysoPA(22:0/0:0); catalysed by Glycerol-3-phosphate acyltransferase (Gpat2)
3. LysoPA(22:0/0:0) + Eicosanoyl-CoA => Coenzyme A + PA(22:0/20:0); catalysed by 1-Acyl-sn-glycerol-3-phosphate acyltransferase
4. PA(22:0/20:0) + Water => DG(22:0/20:0/0:0) + Phosphate; catalysed by Phosphatidate phosphatase
5. DG(22:0/20:0/0:0) + Clupanodonoyl-CoA => TG(22:0/20:0/22:5(7Z,10Z,13Z,16Z,19Z)) + Coenzyme A; catalysed by Diacylglycerol O-acyltransferase